iLB1025_tmp (combogenomics/SyntheticMicrobialLoop): Glycerophospholipid metabolism
Organism: an organism or community that the file does not name
4 reactions and 3 genes.
The model file names no subsystems; reactions are grouped by the subsystem or pathway that their identifiers have in BiGG, VMH, KEGG or MetaCyc, so a group may be only a fragment of its pathway.

- ATP + Ethanolamine → ADP + Ethanolamine phosphate + H+ in the cytoplasm. Ethanolamine kinase (EC 2.7.1.82), encoded by 308785.
- CTP + Ethanolamine phosphate + H+ → CDP-ethanolamine + Diphosphate in the cytoplasm. CTP: phosphatidylethanolamine cytidylyltransferase (EC 2.7.7.14), encoded by 309222.
- Glycerol 3-phosphate + Palmitoy-[acyl-carrier protein] (C16:0) → 1-Hexadecanoyl-sn-glycerol-3-phosphate + Acyl-carrier protein in the chloroplast. glycerol-3-phosphate: acyl-ACP acyltransferase (16:0) (EC 2.3.1.15), encoded by 311281.
- Glycerol 3-phosphate + Octadecanoyl-[acyl-carrier protein] (C18:0) → 1-Octadecanoyl-sn-glycerol-3-phosphate + Acyl-carrier protein in the chloroplast. glycerol-3-phosphate: acyl-ACP acyltransferase (18:0) (EC 2.3.1.15), encoded by 311281.